2016_06_29_EIs (marichards/methanococcus): Menaquinone and Phylloquinone Biosynthesis
Organism: an organism or community that the file does not name
7 reactions.

- H2O + Succinylbenzoate <-> SHCHC in the cytosol. O-succinylbenzoate-CoA synthase (EC 4.2.1.-, 4.2.1.113), no gene assigned.
- H+ + CoA + ATP + Succinylbenzoate <-> PPi + AMP + Succinylbenzoyl-CoA in the cytosol. O-Succinylbenzoate:CoA ligase (AMP-forming) (EC 6.2.1.26), no gene assigned.
- H+ + Succinylbenzoyl-CoA -> H2O + 1,4-Dihydroxy-2-naphthoyl-CoA in the cytosol. rxn05024 (EC 4.1.3.36), no gene assigned.
- Chorismate <-> Isochorismate in the cytosol. Chorismate hydroxymutase (EC 5.4.4.2, 5.4.99.6), no gene assigned.
- H+ + 2-Oxoglutarate + Isochorismate -> CO2 + 2-Succinyl-5-enolpyruvyl-6-hydroxy-3-cyclohexene-1-carboxylate in the cytosol. 2-succinyl-5-enolpyruvyl-6-hydroxy-3-cyclohexene-1-carboxylate (EC 2.2.1.9), no gene assigned.
- 2-Succinyl-5-enolpyruvyl-6-hydroxy-3-cyclohexene-1-carboxylate -> Pyruvate + SHCHC in the cytosol. 2-succinyl-6-hydroxy-2,4-cyclohexadiene-1-carboxylate synthase (EC 4.2.99.20), no gene assigned.
- CoA + 1-4-Dihydroxy-2-naphthoate -> Succinylbenzoyl-CoA in the cytosol. O-Succinylbenzoyl-CoA 1,4-dihydroxy-2-naphthoate-lyase (EC 4.1.3.36), no gene assigned.